One subsystem of EMBL GEMs Sellimonas intestinalis BR72, a genome-scale metabolic model of Sellimonas intestinalis BR72: 3 reactions and 4 genes.
The model file names no subsystems; reactions are grouped by the subsystem or pathway that their identifiers have in BiGG, VMH, KEGG or MetaCyc, so a group may be only a fragment of its pathway.

- ATP + H2O + Cellobiose => ADP + D-Glucose 6-phosphate + D-Glucose + H+ in the cytosol. Beta-glucoside kinase, encoded by WP_082349847.1.
- H2O + Maltose => 2 D-Glucose in the cytosol. Alpha glucosidase (EC 3.2.1.20), encoded by WP_053769565.1 or ACI3DL_RS11260.
- Maltose + Phosphate => D-Glucose + Beta D Glucose 1 phosphate in the cytosol. Maltose phosphorylase (EC 2.4.1.8), encoded by ACI3DL_RS11620.

Subsystem: Starch and sucrose metabolism